Arginine biosynthesis - Flavobacteriaceae bacterium 3519-10
KEGG pathway fba00220
Organism: Flavobacteriaceae bacterium 3519-10 (Prokaryotes > Bacteria > Bacteroidota > unclassified Flavobacteriaceae)
Genes are placed on KEGG's reference pathway by orthology. The organism may not use every step.
Class: Metabolism > Amino acid metabolism

## Arginine biosynthesis, glutamate => acetylcitrulline => arginine (module M00845, partly present)
Step 1: L-Glutamate => N-Acetyl-L-glutamate. Reaction R00259. No gene is listed for this step.
Step 2: N-Acetyl-L-glutamate => N-Acetyl-L-glutamate 5-phosphate. ATP + N-Acetyl-L-glutamate <=> ADP + N-Acetyl-L-glutamate 5-phosphate (R02649, EC 2.7.2.8). Catalysed by acetylglutamate kinase: FIC_00882.
Step 3: N-Acetyl-L-glutamate 5-phosphate => N-Acetyl-L-glutamate 5-semialdehyde. N-Acetyl-L-glutamate 5-semialdehyde + Orthophosphate + NADP+ <=> N-Acetyl-L-glutamate 5-phosphate + NADPH + H+ (R03443, EC 1.2.1.38). Catalysed by N-acetyl-gamma-glutamyl-phosphate reductase: FIC_00879.
Step 4: N-Acetyl-L-glutamate 5-semialdehyde => N-Acetylornithine. N-Acetylornithine + 2-Oxoglutarate <=> N-Acetyl-L-glutamate 5-semialdehyde + L-Glutamate (R02283, EC 2.6.1.11). Catalysed by acetylornithine/N-succinyldiaminopimelate aminotransferase: FIC_00701, FIC_00880.
Step 5: N-Acetylornithine + Carbamoyl phosphate => N-Acetyl-L-citrulline. Reaction R07245. No gene is listed for this step.
Step 6: N-Acetyl-L-citrulline => L-Citrulline. N-Acetyl-L-citrulline + H2O <=> Acetate + L-Citrulline (R09107, EC 3.5.1.16). Catalysed by acetylornithine deacetylase: FIC_00883.
Step 7: L-Citrulline + L-Aspartate => N-(L-Arginino)succinate. ATP + L-Citrulline + L-Aspartate <=> AMP + Diphosphate + N-(L-Arginino)succinate (R01954, EC 6.3.4.5). Catalysed by argininosuccinate synthase: FIC_00878.
Step 8: N-(L-Arginino)succinate => L-Arginine + Fumarate. N-(L-Arginino)succinate <=> Fumarate + L-Arginine (R01086, EC 4.3.2.1). Catalysed by argininosuccinate lyase: FIC_00884.

## Ornithine-ammonia cycle (module M00978, partly present)
Step 1: Ammonia => L-Glutamine. ATP + L-Glutamate + Ammonia <=> ADP + Orthophosphate + L-Glutamine (R00253, EC 6.3.1.2). Catalysed by glutamine synthetase: FIC_00105.
Step 2: L-Glutamine => Carbamoyl phosphate. 2 ATP + L-Glutamine + HCO3- + H2O <=> 2 ADP + Orthophosphate + L-Glutamate + Carbamoyl phosphate (R00575, EC 6.3.5.5). Catalysed by carbamoyl-phosphate synthase large subunit: FIC_01018; carbamoyl-phosphate synthase small subunit: FIC_01016.
Step 3: Carbamoyl phosphate => L-Citrulline. Reaction R01398. No gene is listed for this step.
Step 4: L-Citrulline => N-(L-Arginino)succinate. Reaction R01954 (FIC_00878), as in step 7 of module M00845.
Step 5: N-(L-Arginino)succinate => L-Arginine. Reaction R01086 (FIC_00884), as in step 8 of module M00845.
Step 6: L-Arginine => CO2 + Ammonia. Reaction R13308. No gene is listed for this step.

## Further reactions
* N-Acetylornithine => L-Ornithine. N-Acetylornithine + H2O <=> Acetate + L-Ornithine (R00669, EC 3.5.1.16). Catalysed by acetylornithine deacetylase: FIC_00883.
* L-Glutamate <=> Ammonia. L-Glutamate + NADP+ + H2O <=> 2-Oxoglutarate + Ammonia + NADPH + H+ (R00248, EC 1.4.1.4). Catalysed by glutamate dehydrogenase (NADP+): FIC_00024.
* L-Glutamine => Ammonia. L-Glutamine + H2O <=> L-Glutamate + Ammonia (R00256, EC 6.3.5.5). Catalysed by carbamoyl-phosphate synthase large subunit: FIC_01018; carbamoyl-phosphate synthase small subunit: FIC_01016.
* 2-Oxoglutarate => L-Glutamate. L-Aspartate + 2-Oxoglutarate <=> Oxaloacetate + L-Glutamate (R00355, EC 2.6.1.1). Catalysed by aspartate aminotransferase: FIC_01345, FIC_01433, FIC_02175.
